One subsystem of Path2Models BMID000000142573, a genome-scale metabolic model of Faecalibacterium prausnitzii L2-6: 6 reactions and 10 genes.
The model assigns no subsystems; reactions are grouped by the KEGG pathway of their KEGG reaction, so a group may be only a fragment of its pathway. Arrows are two-way because the pipeline did not curate directions.

1. UDP-N-acetylmuramoyl-L-alanine:D-glutamate ligase(ADP-forming), EC 6.3.2.9
   H(+) + ADP + phosphate + UDP-N-acetylmuramoyl-L-alanyl-D-glutamate(4-) <-> UDP-N-acetylmuramoyl-L-alaninate(3-) + ATP + D-glutamate  (intracellular)
   Genes: FP2_20780
   KEGG R02783

2. glutamate racemase, EC 5.1.1.3
   L-glutamate <-> D-glutamate  (intracellular)
   Genes: FP2_02390
   KEGG R00260

3. UDP-N-acetylmuramate:L-alanine ligase (ADP-forming), EC 6.3.2.8
   H(+) + UDP-N-acetylmuramoyl-L-alaninate(3-) + ADP + phosphate <-> ATP + L-alanine zwitterion + UDP-N-acetyl-alpha-D-muramate  (intracellular)
   Genes: FP2_23390
   KEGG R03193

4. L-Glutamine amidohydrolase, EC 1.4.1.13, 1.4.7.1, 3.5.1.2, 3.5.1.38, 4.3.3.6, 6.3.5.4, 6.3.5.5
   H2O + L-glutamine zwitterion <-> NH4(+) + L-glutamate  (intracellular)
   Genes: FP2_01720 or FP2_01730
   KEGG R00256

5. L-Glutamate:NADP+ oxidoreductase (deaminating), EC 1.4.1.13, 1.4.1.2, 1.4.1.3, 1.4.1.4
   H2O + NADP(+) + L-glutamate <-> H(+) + NH4(+) + 2-oxoglutarate + NADPH  (intracellular)
   Genes: FP2_19300 or FP2_11280 or FP2_14600 or FP2_19270 or FP2_21000
   KEGG R00248

6. L-glutamate:NAD+ oxidoreductase (deaminating), EC 1.4.1.2, 1.4.1.3, 1.4.1.4
   H2O + NAD(+) + L-glutamate <-> H(+) + NADH(2-) + NH4(+) + 2-oxoglutarate  (intracellular)
   Genes: FP2_19300 or FP2_11280 or FP2_14600 or FP2_19270 or FP2_21000
   KEGG R00243

Genes: FP2_19300, FP2_11280, FP2_14600, FP2_19270, FP2_21000, FP2_23390, FP2_20780, FP2_02390, FP2_01720, FP2_01730

Subsystem: D-Glutamine and D-glutamate metabolism